Glycerophospholipid metabolism in Pseudomonas aeruginosa
Subsystem of Pseudomonas_aeruginosa_H47921_SEED_model (liaochen1988/Source_code_for_Pseudomonas_Metabolomics_Paper), a genome-scale metabolic model of Pseudomonas aeruginosa. It holds 9 reactions and 13 genes.
The model file names no subsystems; reactions are grouped by the subsystem or pathway that their identifiers have in BiGG, VMH, KEGG or MetaCyc, so a group may be only a fragment of its pathway.

- H2O + Serine phosphoethanolamine <-> L-Serine + H+ + Phosphoethanolamine in the cytosol_0. Serine-phosphoethanolamine ethanolaminephosphohydrolase (EC 3.1.4.13), encoded by fig|287.6621.peg.5793.
- CTP + Phosphoethanolamine <-> PPi + CDPethanolamine in the cytosol_0. CTP:ethanolamine-phosphate cytidylyltransferase (EC 2.7.7.14), encoded by fig|287.6621.peg.5740 or fig|287.6621.peg.1068.
- H2O + Glycerophosphocholine -> H+ + Glycerol-3-phosphate + Choline in the cytosol_0. sn-Glycero-3-phosphocholine glycerophosphohydrolase (EC 3.1.4.2, 3.1.4.46), encoded by fig|287.6621.peg.2164 or fig|287.6621.peg.5608.
- NADP + Glycerol-3-phosphate <-> NADPH + H+ + Glycerone-phosphate in the cytosol_0. sn-Glycerol-3-phosphate:NADP+ 2-oxidoreductase (EC 1.1.1.94), encoded by fig|287.6621.peg.3968 or fig|287.6621.peg.3968.
- NAD + Glycerol-3-phosphate <-> NADH + H+ + Glycerone-phosphate in the cytosol_0. sn-Glycerol-3-phosphate:NAD+ 2-oxidoreductase (EC 1.1.1.8, 1.1.1.94), encoded by fig|287.6621.peg.3968 or fig|287.6621.peg.3968.
- FAD + H+ + Glycerol-3-phosphate <-> Glycerone-phosphate + FADH2 in the cytosol_0. sn-Glycerol-3-phosphate:(acceptor) 2-oxidoreductase (EC 1.1.5.3, 1.1.99.5), encoded by (fig|287.6621.peg.2128 or fig|287.6621.peg.1556) or fig|287.6621.peg.5819.
- Sterol + Lecithin <-> 2-Lysolecithin + Steryl ester in the cytosol_0. Phosphatidylcholine:sterol O-acyltransferase (EC 2.3.1.43), encoded by fig|287.6621.peg.605.
- H2O + Glycerophosphoethanolamine -> H+ + Glycerol-3-phosphate + Aminoethanol in the cytosol_0. sn-Glycero-3-phosphoethanolamine glycerophosphohydrolase (EC 3.1.4.2, 3.1.4.46), encoded by fig|287.6621.peg.5608 or fig|287.6621.peg.2164.
- Aminoethanol -> NH3 + Acetaldehyde in the cytosol_0. ethanolamine ammonia lyase acetaldehyde forming (EC 4.3.1.7), encoded by fig|287.6621.peg.1049 or fig|287.6621.peg.1048 or fig|287.6621.peg.2613.